Pentose and glucuronate interconversions - Mycolicibacterium neoaurum VKM Ac-1815D
KEGG pathway mne00040
Organism: Mycolicibacterium neoaurum VKM Ac-1815D (Prokaryotes > Bacteria > Actinomycetota > Mycolicibacterium)
Genes are placed on KEGG's reference pathway by orthology. The organism may not use every step.
Class: Metabolism > Carbohydrate metabolism

[Reactions]
  UDP-glucose <=> UDP-glucuronate. UDP-glucose + H2O + 2 NAD+ <=> UDP-glucuronate + 2 NADH + 2 H+ (R00286, EC 1.1.1.22). Catalysed by UDPglucose 6-dehydrogenase: D174_13640, D174_24330.
  Xylitol <=> D-Xylulose. Xylitol + NAD+ <=> D-Xylulose + NADH + H+ (R01896, EC 1.1.1.14). Catalysed by L-iditol 2-dehydrogenase: D174_07375, D174_11545.
  D-Xylulose <=> D-Xylulose 5-phosphate. ATP + D-Xylulose <=> ADP + D-Xylulose 5-phosphate (R01639, EC 2.7.1.17). Catalysed by xylulokinase: D174_02520, D174_13325, D174_24665.
  D-Glucose 1-phosphate => UDP-glucose. UTP + D-Glucose 1-phosphate <=> Diphosphate + UDP-glucose (R00289, EC 2.7.7.9). Catalysed by UTP--glucose-1-phosphate uridylyltransferase: D174_22360.
  2,5-Dioxopentanoate => 2-Oxoglutarate. 2,5-Dioxopentanoate + NADP+ + H2O <=> 2-Oxoglutarate + NADPH + H+ (R00264, EC 1.2.1.26). Catalysed by 2,5-dioxopentanoate dehydrogenase: D174_25170.
  2,5-Dioxopentanoate => 2-Oxoglutarate. 2,5-Dioxopentanoate + NAD+ + H2O <=> 2-Oxoglutarate + NADH + H+ (R11768, EC 1.2.1.-). Catalysed by alpha-ketoglutaric semialdehyde dehydrogenase: D174_06785.
  D-Ribulose 5-phosphate <=> D-Xylulose 5-phosphate (R01529, EC 5.1.3.1). Catalysed by ribulose-phosphate 3-epimerase: D174_13030.
  D-Ribulose 1-phosphate <=> Glycerone phosphate + Glycolaldehyde (R12696, EC 4.1.2.17). Catalysed by L-fuculose-phosphate aldolase: D174_06015.
